One subsystem of KBase model GCF_000212735.1, a genome-scale metabolic model of Haliscomenobacter hydrossis DSM 1100: 7 reactions and 9 genes.
The model file names no subsystems; reactions are grouped by the subsystem or pathway that their identifiers have in BiGG, VMH, KEGG or MetaCyc, so a group may be only a fragment of its pathway.

1. D-Fructose 1-phosphate D-glyceraldehyde-3-phosphate-lyase, EC 4.1.2.13
   D-fructose-1-phosphate <=> Glycerone-phosphate + D-Glyceraldehyde  (cytosol)
   Genes: HALHY_RS29425
   KEGG R02568

2. L-Rhamnulose-1-phosphate lactaldehyde-lyase, EC 4.1.2.19
   L-Rhamnulose 1-phosphate <=> Glycerone-phosphate + L-Lactaldehyde  (cytosol)
   Genes: HALHY_RS05785
   KEGG R02263

3. GDP-L-fucose:NADP+ 4-oxidoreductase (3,5-epimerizing), EC 1.1.1.271
   NADP + GDP-L-fucose <=> NADPH + H+ + GDP-4-dehydro-D-rhamnose  (cytosol)
   Genes: HALHY_RS14585 and HALHY_RS27330
   KEGG R05692

4. D-Glucitol:NAD+ 2-oxidoreductase, EC 1.1.1.124, 1.1.1.138, 1.1.1.14
   NAD + Sorbitol <=> NADH + H+ + D-Fructose  (cytosol)
   Genes: HALHY_RS02470
   KEGG R00875

5. D-Mannose 6-phosphate 1,6-phosphomutase, EC 5.4.2.8
   D-mannose-6-phosphate <=> D-Mannose1-phosphate  (cytosol)
   Genes: HALHY_RS29055
   KEGG R01818

6. GDP:D-mannose-1-phosphate guanylyltransferase, EC 2.7.7.22
   GDP + D-Mannose1-phosphate <=> Phosphate + GDP-mannose  (cytosol)
   Genes: HALHY_RS18560
   KEGG R00883

7. GDP-mannose 4,6-hydro-lyase (GDP-4-dehydro-6-deoxy-D-mannose-forming), EC 4.2.1.47
   GDP-mannose => H2O + GDP-4-dehydro-D-rhamnose  (cytosol)
   Genes: HALHY_RS14580 and HALHY_RS27325
   KEGG R00888

Subsystem: Fructose and mannose metabolism